One subsystem of MYb174 (Mvgnu/glyclact), a genome-scale metabolic model of an organism or community that the file does not name: 15 reactions and 16 genes.
The model file names no subsystems; reactions are grouped by the subsystem or pathway that their identifiers have in BiGG, VMH, KEGG or MetaCyc, so a group may be only a fragment of its pathway.

1. 4-hydroxy-L-threonine aldolase
   4-Hydroxy-L-threonine ⇌ Glycolaldehyde + Glycine  (cytosol)
   Genes: ELFHFFJB_03835

2. Glycine hydroxymethyltransferase, reversible, EC 2.1.2.1
   L-Serine + 5,6,7,8-Tetrahydrofolate ⇌ Glycine + H2O + 5,10-Methylenetetrahydrofolate  (cytosol)
   Genes: ELFHFFJB_00039

3. Glycine C-acetyltransferase, EC 2.3.1.29, 2.3.1.37
   Acetyl-CoA + Glycine ⇌ L-2-Amino-3-oxobutanoate + CoA  (cytosol)
   Genes: ELFHFFJB_03223

4. (S)-alpha-hydroxyglutarate dehydrogenase, EC 1.1.1.272, 1.1.1.399
   (S)-2-Hydroxyglutarate + NAD+ ⇌ 2-Oxoglutarate + H+ + NADH  (cytosol)
   Genes: ELFHFFJB_02473

5. D-serine dehydrogenase
   NADP+ + D-Serine ⇌ 2-Aminomalonate semialdehyde + H+ + NADPH  (cytosol)
   Genes: ELFHFFJB_01054

6. L-serine dehydrogenase, EC 1.1.1.276
   NADP+ + L-Serine ⇌ 2-Aminomalonate semialdehyde + H+ + NADPH  (cytosol)
   Genes: ELFHFFJB_01054

7. Glycerate kinase, EC 2.7.1.165, 2.7.1.31
   ATP + (R)-Glycerate → D-Glycerate 2-phosphate + ADP + H+  (cytosol)
   Genes: ELFHFFJB_00116 or ELFHFFJB_02271

8. Phosphoglycerate dehydrogenase, EC 1.1.1.95
   3-Phospho-D-glycerate + NAD+ → 3-Phosphohydroxypyruvate + H+ + NADH  (cytosol)
   Genes: ELFHFFJB_02473

9. Phosphoserine transaminase, EC 2.6.1.52
   3-Phosphohydroxypyruvate + L-Glutamate → 2-Oxoglutarate + O-Phospho-L-serine  (cytosol)
   Genes: ELFHFFJB_03800

10. Phosphoserine phosphatase (L-serine), EC 3.1.3.3
   H2O + O-Phospho-L-serine → Phosphate + L-Serine  (cytosol)
   Genes: ELFHFFJB_01336

11. L-serine deaminase, EC 4.3.1.15, 4.3.1.17, 4.3.1.19
   L-Serine → Ammonium + Pyruvate  (cytosol)
   Genes: ELFHFFJB_00680 or ELFHFFJB_02579 or ELFHFFJB_04216 or (ELFHFFJB_00680 and ELFHFFJB_02579)

12. Phospho-L-serine phosphatase (periplasmic), EC 3.1.3.3
   H2O + O-Phospho-L-serine → Phosphate + L-Serine  (periplasm)
   Genes: ELFHFFJB_01604

13. Sarcosine oxidase, EC 1.5.3.1
   H2O + O2 + Sarcosine → Formaldehyde + Glycine + Hydrogen peroxide  (cytosol)
   Genes: ELFHFFJB_02105

14. S-2-hydroxyglutarate oxidase
   (S)-2-Hydroxyglutarate + O2 → 2-Oxoglutarate + Hydrogen peroxide  (cytosol)

15. L-threonine dehydrogenase, EC 1.1.1.103
   NAD+ + L-Threonine → L-2-Amino-3-oxobutanoate + H+ + NADH  (cytosol)
   Genes: ELFHFFJB_03222 or ELFHFFJB_04034

Subsystem: Glycine and Serine Metabolism